One subsystem of ecModel_batch (SysBioChalmers/EnzymeConstrained_humanModels), a genome-scale metabolic model of Homo sapiens: 41 reactions and 22 genes.

1. (arm)
   2-acyl-1-alkyl-sn-glycero-3-phosphate + H2O -> pmet_HMR_7598  (cytosol)
   Genes: PLPP1 or LPIN2 or PLPPR2 or PLPPR3 or LPIN3 or LPIN1 or PLPP2 or PLPP5 or PLPP3 or PLPP4

2. (No1)
   7.8468e-07 prot_O14494 [extracellular] + pmet_HMR_7598 [cytosol] -> 1-alkyl-2-acylglycerol [cytosol] + Pi [cytosol]
   Genes: PLPP1

3. (arm)
   1-alkyl-2-acylglycerol + CDP-choline -> pmet_HMR_7600  (cytosol)
   Genes: CHPT1 or CEPT1

4. (No1)
   0.99562 prot_Q8WUD6 [extracellular] + pmet_HMR_7600 [cytosol] -> 1-radyl-2-acyl-sn-glycero-3-phosphocholine [cytosol] + CMP [cytosol] + H+ [cytosol]
   Genes: CHPT1

5. (arm)
   1-radyl-2-acyl-sn-glycero-3-phosphocholine + H2O -> pmet_HMR_7615  (cytosol)
   Genes: PLA2G4C or PLA2G12A or JMJD7-PLA2G4B or PLAAT3 or PLA2G6 or PLA2G4B

6. (No1)
   1.3275e-08 prot_Q9UP65 [extracellular] + pmet_HMR_7615 [cytosol] -> 1-organyl-2-lyso-sn-glycero-3-phosphocholine [cytosol] + H+ [cytosol] + fatty acid pool [cytosol]
   Genes: PLA2G4C

7. (arm)
   1-organyl-2-lyso-sn-glycero-3-phosphocholine + acyl-CoA pool -> pmet_HMR_7614  (cytosol)
   Genes: LPCAT3 or LPCAT1 or LPCAT4

8. (No1)
   0.00038389 prot_Q6P1A2 [extracellular] + pmet_HMR_7614 [cytosol] -> 1-radyl-2-acyl-sn-glycero-3-phosphocholine [cytosol] + CoA [cytosol]
   Genes: LPCAT3

9. (No2)
   0.00038389 prot_Q8NF37 [extracellular] + pmet_HMR_7614 [cytosol] -> 1-radyl-2-acyl-sn-glycero-3-phosphocholine [cytosol] + CoA [cytosol]
   Genes: LPCAT1

10. (No3)
   0.00038389 prot_Q643R3 [extracellular] + pmet_HMR_7614 [cytosol] -> 1-radyl-2-acyl-sn-glycero-3-phosphocholine [cytosol] + CoA [cytosol]
   Genes: LPCAT4

11. (No2)
   1.3275e-08 prot_Q9BZM1 [extracellular] + pmet_HMR_7615 [cytosol] -> 1-organyl-2-lyso-sn-glycero-3-phosphocholine [cytosol] + H+ [cytosol] + fatty acid pool [cytosol]
   Genes: PLA2G12A

12. (No3)
   0.00025253 prot_P53816 [extracellular] + pmet_HMR_7615 [cytosol] -> 1-organyl-2-lyso-sn-glycero-3-phosphocholine [cytosol] + H+ [cytosol] + fatty acid pool [cytosol]
   Genes: PLAAT3

13. (No4)
   1.3275e-08 prot_O60733 [extracellular] + pmet_HMR_7615 [cytosol] -> 1-organyl-2-lyso-sn-glycero-3-phosphocholine [cytosol] + H+ [cytosol] + fatty acid pool [cytosol]
   Genes: PLA2G6

14. (No5)
   1.3275e-08 prot_P0C869 [extracellular] + pmet_HMR_7615 [cytosol] -> 1-organyl-2-lyso-sn-glycero-3-phosphocholine [cytosol] + H+ [cytosol] + fatty acid pool [cytosol]
   Genes: PLA2G4B

15. (No2)
   0.0046975 prot_Q9Y6K0 [extracellular] + pmet_HMR_7600 [cytosol] -> 1-radyl-2-acyl-sn-glycero-3-phosphocholine [cytosol] + CMP [cytosol] + H+ [cytosol]
   Genes: CEPT1

16. (No2)
   7.8468e-07 prot_Q92539 [extracellular] + pmet_HMR_7598 [cytosol] -> 1-alkyl-2-acylglycerol [cytosol] + Pi [cytosol]
   Genes: LPIN2

17. (No3)
   7.8468e-07 prot_Q96GM1 [extracellular] + pmet_HMR_7598 [cytosol] -> 1-alkyl-2-acylglycerol [cytosol] + Pi [cytosol]
   Genes: PLPPR2

18. (No4)
   7.8468e-07 prot_Q6T4P5 [extracellular] + pmet_HMR_7598 [cytosol] -> 1-alkyl-2-acylglycerol [cytosol] + Pi [cytosol]
   Genes: PLPPR3

19. (No5)
   7.8468e-07 prot_Q9BQK8 [extracellular] + pmet_HMR_7598 [cytosol] -> 1-alkyl-2-acylglycerol [cytosol] + Pi [cytosol]
   Genes: LPIN3

20. (No6)
   7.8468e-07 prot_Q14693 [extracellular] + pmet_HMR_7598 [cytosol] -> 1-alkyl-2-acylglycerol [cytosol] + Pi [cytosol]
   Genes: LPIN1

21. (No7)
   7.8468e-07 prot_O43688 [extracellular] + pmet_HMR_7598 [cytosol] -> 1-alkyl-2-acylglycerol [cytosol] + Pi [cytosol]
   Genes: PLPP2

22. (No8)
   7.8468e-07 prot_Q8NEB5 [extracellular] + pmet_HMR_7598 [cytosol] -> 1-alkyl-2-acylglycerol [cytosol] + Pi [cytosol]
   Genes: PLPP5

23. (No9)
   7.8468e-07 prot_O14495 [extracellular] + pmet_HMR_7598 [cytosol] -> 1-alkyl-2-acylglycerol [cytosol] + Pi [cytosol]
   Genes: PLPP3

24. (No10)
   7.8468e-07 prot_Q5VZY2 [extracellular] + pmet_HMR_7598 [cytosol] -> 1-alkyl-2-acylglycerol [cytosol] + Pi [cytosol]
   Genes: PLPP4

25. fatty acyl-CoA reduction (No1)
   2 H+ [peroxisome] + 2 NADPH [peroxisome] + acyl-CoA pool [peroxisome] + 1.292e-06 prot_Q8WVX9 [extracellular] -> CoA [peroxisome] + 2 NADP+ [peroxisome] + Hydroxy Alkyl Chain [peroxisome]
   Genes: FAR1

26. (arm)
   1-(1-alkenyl)-sn-glycero-3-phosphoethanolamine + acyl-CoA pool -> pmet_HMR_7602  (cytosol)
   Genes: LPCAT3 or LPCAT1 or LPCAT4

27. (No1)
   0.00038389 prot_Q6P1A2 [extracellular] + pmet_HMR_7602 [cytosol] -> CoA [cytosol] + O-1-alk-1-enyl-2-acyl-sn-glycero-3-phosphoethanolamine [cytosol]
   Genes: LPCAT3

28. (arm)
   H2O + O-1-alk-1-enyl-2-acyl-sn-glycero-3-phosphoethanolamine -> pmet_HMR_7603  (cytosol)
   Genes: PLA2G4C or PLA2G12A or JMJD7-PLA2G4B or PLAAT3 or PLA2G6 or PLA2G4B

29. (No1)
   1.3275e-08 prot_Q9UP65 [extracellular] + pmet_HMR_7603 [cytosol] -> 1-(1-alkenyl)-sn-glycero-3-phosphoethanolamine [cytosol] + H+ [cytosol] + fatty acid pool [cytosol]
   Genes: PLA2G4C

30. (No2)
   1.3275e-08 prot_Q9BZM1 [extracellular] + pmet_HMR_7603 [cytosol] -> 1-(1-alkenyl)-sn-glycero-3-phosphoethanolamine [cytosol] + H+ [cytosol] + fatty acid pool [cytosol]
   Genes: PLA2G12A

31. (No3)
   0.00025253 prot_P53816 [extracellular] + pmet_HMR_7603 [cytosol] -> 1-(1-alkenyl)-sn-glycero-3-phosphoethanolamine [cytosol] + H+ [cytosol] + fatty acid pool [cytosol]
   Genes: PLAAT3

32. (No4)
   1.3275e-08 prot_O60733 [extracellular] + pmet_HMR_7603 [cytosol] -> 1-(1-alkenyl)-sn-glycero-3-phosphoethanolamine [cytosol] + H+ [cytosol] + fatty acid pool [cytosol]
   Genes: PLA2G6

33. (No5)
   1.3275e-08 prot_P0C869 [extracellular] + pmet_HMR_7603 [cytosol] -> 1-(1-alkenyl)-sn-glycero-3-phosphoethanolamine [cytosol] + H+ [cytosol] + fatty acid pool [cytosol]
   Genes: PLA2G4B

34. (No2)
   0.00038389 prot_Q8NF37 [extracellular] + pmet_HMR_7602 [cytosol] -> CoA [cytosol] + O-1-alk-1-enyl-2-acyl-sn-glycero-3-phosphoethanolamine [cytosol]
   Genes: LPCAT1

35. (No3)
   0.00038389 prot_Q643R3 [extracellular] + pmet_HMR_7602 [cytosol] -> CoA [cytosol] + O-1-alk-1-enyl-2-acyl-sn-glycero-3-phosphoethanolamine [cytosol]
   Genes: LPCAT4

36. (arm)
   1-alkyl-2-acetyl-sn-glycerol + CDP-choline -> pmet_HMR_7610  (cytosol)
   Genes: CHPT1 or CEPT1

37. (No1)
   0.99562 prot_Q8WUD6 [extracellular] + pmet_HMR_7610 [cytosol] -> 2-acetyl-1-alkyl-sn-glycero-3-phosphocholine [cytosol] + CMP [cytosol] + H+ [cytosol]
   Genes: CHPT1

38. (reversible) (arm)
   2-acetyl-1-alkyl-sn-glycero-3-phosphocholine + CMP + H+ -> pmet_HMR_7610_REV  (cytosol)
   Genes: CHPT1 or CEPT1

39. (reversible) (No1)
   0.99562 prot_Q8WUD6 [extracellular] + pmet_HMR_7610_REV [cytosol] -> 1-alkyl-2-acetyl-sn-glycerol [cytosol] + CDP-choline [cytosol]
   Genes: CHPT1

40. (reversible) (No2)
   0.0046975 prot_Q9Y6K0 [extracellular] + pmet_HMR_7610_REV [cytosol] -> 1-alkyl-2-acetyl-sn-glycerol [cytosol] + CDP-choline [cytosol]
   Genes: CEPT1

41. (No2)
   0.0046975 prot_Q9Y6K0 [extracellular] + pmet_HMR_7610 [cytosol] -> 2-acetyl-1-alkyl-sn-glycero-3-phosphocholine [cytosol] + CMP [cytosol] + H+ [cytosol]
   Genes: CEPT1

Genes: PLPP1, LPIN2, PLPPR2, PLPPR3, LPIN3, LPIN1, PLPP2, PLPP5, PLPP3, PLPP4, CHPT1, CEPT1, LPCAT3, LPCAT1, LPCAT4, PLA2G4C, PLA2G12A, JMJD7-PLA2G4B, PLAAT3, PLA2G6, PLA2G4B, FAR1

Subsystem: Ether lipid metabolism